One subsystem of Andres (Talon-Jost/SynCom), a genome-scale metabolic model of an organism or community that the file does not name: 4 reactions and 1 gene.

1. alpha-ribazole 5-phosphate phosphatase, EC 3.1.3.73
   H2O + alpha-Ribazole 5'-phosphate → Phosphate + alpha-Ribazole  (cytosol)
   KEGG R04594; MetaNetX MNXR104116

2. Adenosylcobalamin 5'-phosphate synthase, EC 2.7.8.26
   alpha-Ribazole + Adenosylcobinamide-GDP ⇌ H+ + GMP + Calomide  (cytosol)
   Genes: gnl_DSMZ_unitig_0_quiver_consensus_5087640_5086972
   KEGG R05223; MetaNetX MNXR95469

3. adenosylcobinamide-GDP ribazoletransferase, EC 2.7.8.26
   Adenosylcobinamide-GDP + N1-(5-Phospho-alpha-D-ribosyl)-5-hydroxybenzimidazole → H+ + GMP + Coalpha-[alpha-(5-hydroxybenzimidazolyl)]-Cobeta-adenosylcobamide 5'-phosphate  (cytosol)
   Genes: gnl_DSMZ_unitig_0_quiver_consensus_5087640_5086972

4. adenosylcobalamin/?-ribazole phosphatase, EC 3.1.3.73
   H2O + Coalpha-[alpha-(5-hydroxybenzimidazolyl)]-Cobeta-adenosylcobamide 5'-phosphate → Phosphate + Coalpha-[alpha-(5-hydroxybenzimidazolyl)]-Cobeta-adenosylcobamide  (cytosol)

Subsystem: adenosylcobalamin biosynthesis from adenosylcobinamide-GDP II